AGORA2 Escherichia coli O26 H11 str CVM10224: Pyruvate metabolism
Organism: Escherichia coli O26 H11 str CVM10224
24 reactions and 37 genes.

1. acetaldehyde dehydrogenase (acetylating) (ACALD), EC 1.2.1.10
   Acetaldehyde + Coenzyme A + Nicotinamide adenine dinucleotide <=> Acetyl-CoA + proton + Nicotinamide adenine dinucleotide - reduced  (cytosol)
   Genes: BC18_RS25800 or BC18_RS24865

2. Acetyl-CoA:carbon-dioxide ligase (ADP-forming) (ACCOACL), EC 6.4.1.2
   Acetyl-CoA + Carboxybiotin-carboxyl-carrier protein => Holocarboxylase (biotin covalent bound to Lys residue of apoC) + Malonyl-CoA  (cytosol)
   Genes: BC18_RS24270 and BC18_RS22015

3. Pyruvate-flavodoxin oxidoreductase (EC 1.2.7.-) (POR4), EC 1.2.7.1
   Acetyl-CoA + Carbon dioxide + Reduced ferredoxin <=> Coenzyme A + Oxidized ferredoxin + proton + Pyruvate  (cytosol)
   Genes: BC18_RS14025

4. D-Lactate Dehydrogenase (LDH_D), EC 1.1.1.28
   D-lactate + Nicotinamide adenine dinucleotide <=> proton + Nicotinamide adenine dinucleotide - reduced + Pyruvate  (cytosol)
   Genes: BC18_RS14040 or BC18_RS10530

5. pyruvate formate lyase (PFL), EC 2.3.1.54
   Coenzyme A + Pyruvate => Acetyl-CoA + Formate  (cytosol)
   Genes: (BC18_RS15585 or BC18_RS04295 or BC18_RS03430 or BC18_RS03030) or (BC18_RS03035 or BC18_RS04300 or BC18_RS03425)

6. phosphotransacetylase (PTAr), EC 2.3.1.8
   Acetyl-CoA + hydrogenphosphate <=> Acetyl phosphate + Coenzyme A  (cytosol)
   Genes: BC18_RS24175

7. acetate kinase (ACKr), EC 2.7.2.1
   Acetate + ATP <=> Acetyl phosphate + ADP  (cytosol)
   Genes: BC18_RS24170 or BC18_RS15590

8. acylphosphatase (2) (ACYP_2), EC 3.6.1.7
   Acetyl phosphate + Water => Acetate + proton + hydrogenphosphate  (cytosol)
   Genes: BC18_RS10345

9. Formate-hydrogen lyase (FHL), EC 1.2.1.2, 1.12.1.2
   Formate + proton => Carbon dioxide + Hydrogen  (cytosol)

10. pyruvate oxidase (POX), EC 1.2.2.2
   Water + Pyruvate + Ubiquinone-8 => Acetate + Carbon dioxide + Ubiquinol-8  (cytosol)
   Genes: BC18_RS03190

11. 2-Oxogluterate synthase (AKGS), EC 1.2.4.2, 1.8.1.4, 2.3.1.61
   Carbon dioxide + Nicotinamide adenine dinucleotide - reduced + Succinyl-CoA => 2-Oxoglutarate + Coenzyme A + Nicotinamide adenine dinucleotide  (cytosol)
   Genes: BC18_RS16150 or BC18_RS16145

12. alcohol dehydrogenase (glycerol) (ALCD19), EC 1.1.1.1
   D-Glyceraldehyde + proton + Nicotinamide adenine dinucleotide - reduced <=> Glycerol + Nicotinamide adenine dinucleotide  (cytosol)
   Genes: BC18_RS07880 or BC18_RS13395 or BC18_RS24865 or BC18_RS03925 or BC18_RS12655

13. Lactaldehyde Dehydrogenase (LCADi), EC 1.2.1.22
   Water + (S)-lactaldehyde + Nicotinamide adenine dinucleotide => 2 proton + L-lactate + Nicotinamide adenine dinucleotide - reduced  (cytosol)
   Genes: BC18_RS12660 or BC18_RS10770 or BC18_RS14190

14. L-Lactate dehydrogenase, irreversible (L_LACD)
   2 Ferricytochrome c + L-lactate => 2 Ferrocytochrome C + 2 proton + Pyruvate  (cytosol)
   Genes: BC18_RS15360

15. L-Lactate dehydrogenase (ubiquinone) (L_LACD2), EC 1.1.2.3
   L-lactate + Ubiquinone-8 => Pyruvate + Ubiquinol-8  (cytosol)
   Genes: BC18_RS15360

16. L-Lactate dehydrogenase (menaquinone) (L_LACD3), EC 1.1.2.3
   L-lactate + Menaquinone 8 => Menaquinol 8 + Pyruvate  (cytosol)
   Genes: BC18_RS15360

17. Malic Enzyme (NADP) (ME2), EC 1.1.1.40
   L-malate + Nicotinamide adenine dinucleotide phosphate => Carbon dioxide + Nicotinamide adenine dinucleotide phosphate - reduced + Pyruvate  (cytosol)
   Genes: BC18_RS25840

18. phosphoenolpyruvate carboxylase, reversible (PPCr), EC 4.1.1.31
   proton + Oxaloacetate + hydrogenphosphate <=> Carbon dioxide + Water + Phosphoenolpyruvate  (cytosol)
   Genes: BC18_RS04320

19. Dihydroxyacetone phosphotransferase (DHAPT), EC 2.7.1.121
   glycerone + Phosphoenolpyruvate => Dihydroxyacetone phosphate + Pyruvate  (cytosol)
   Genes: BC18_RS25070 or BC18_RS25070 or BC18_RS25070 or BC18_RS25065 or BC18_RS25070 or BC18_RS25060

20. Methylglyoxal Synthase (MGSA), EC 4.2.3.3
   Dihydroxyacetone phosphate => methylglyoxal + hydrogenphosphate  (cytosol)
   Genes: BC18_RS10320

21. Lactoylglutathione Lyase (LGTHL), EC 4.4.1.5
   Reduced glutathione + methylglyoxal => (R)-S-lactoylglutathionate(1-)  (cytosol)
   Genes: BC18_RS14905

22. Hydroxyacylglutathione Hydrolase (GLYOX), EC 3.1.2.6
   Water + (R)-S-lactoylglutathionate(1-) => Reduced glutathione + proton + D-lactate  (cytosol)
   Genes: BC18_RS04025

23. D-Lactate dehydrogenase irreversible (D_LACD), EC 1.1.2.4, 1.1.2.5
   2 Ferricytochrome c + D-lactate => 2 Ferrocytochrome C + 2 proton + Pyruvate  (cytosol)
   Genes: BC18_RS10530 or BC18_RS14040

24. D-lactate dehydrogenase (LDH_D2), EC 1.1.2.4
   D-lactate + Ubiquinone-8 => Pyruvate + Ubiquinol-8  (cytosol)
   Genes: BC18_RS10530 or BC18_RS14040

Genes: BC18_RS25800, BC18_RS24865, BC18_RS24270, BC18_RS22015, BC18_RS24170, BC18_RS15590, BC18_RS10345, BC18_RS16150, BC18_RS16145, BC18_RS07880, BC18_RS13395, BC18_RS03925, BC18_RS12655, BC18_RS25070, BC18_RS25065, BC18_RS25060, BC18_RS10530, BC18_RS14040, BC18_RS04025, BC18_RS12660, BC18_RS10770, BC18_RS14190, BC18_RS14905, BC18_RS15360, BC18_RS25840, BC18_RS10320, BC18_RS15585, BC18_RS04295, BC18_RS03430, BC18_RS03030, BC18_RS03035, BC18_RS04300, BC18_RS03425, BC18_RS14025, BC18_RS03190, BC18_RS04320, BC18_RS24175